Fructose and mannose metabolism in an organism or community that the file does not name
Subsystem of Aquificota (hariszaf/metabolic_toy_model), a genome-scale metabolic model of an organism or community that the file does not name. It holds 5 reactions and 4 genes.
The model file names no subsystems; reactions are grouped by the subsystem or pathway that their identifiers have in BiGG, VMH, KEGG or MetaCyc, so a group may be only a fragment of its pathway.

1. D-Fructose 1-phosphate D-glyceraldehyde-3-phosphate-lyase (rxn01870_c0), EC 4.1.2.13
   D-fructose-1-phosphate <-> Glycerone-phosphate + D-Glyceraldehyde  (cytosol)
   Genes: AAC07345

2. D-Mannose 6-phosphate 1,6-phosphomutase (rxn01329_c0), EC 5.4.2.8
   D-mannose-6-phosphate <-> D-Mannose1-phosphate  (cytosol)
   Genes: AAC06893

3. GTP:alpha-D-mannose-1-phosphate guanylyltransferase (rxn00641_c0), EC 2.7.7.13
   GTP + D-Mannose1-phosphate -> PPi + GDP-mannose  (cytosol)
   Genes: AAC06811

4. GDP-mannose 4,6-hydro-lyase (GDP-4-dehydro-6-deoxy-D-mannose-forming) (rxn00642_c0), EC 4.2.1.47
   GDP-mannose -> H2O + GDP-4-dehydro-D-rhamnose  (cytosol)
   Genes: AAC07133

5. GDP:D-mannose-1-phosphate guanylyltransferase (rxn00640_c0), EC 2.7.7.22
   GDP + D-Mannose1-phosphate -> Phosphate + GDP-mannose  (cytosol)
   Genes: AAC06811

Genes: AAC07133, AAC06811, AAC07345, AAC06893